One subsystem of Path2Models BMID000000141719, a genome-scale metabolic model of Bifidobacterium longum subsp. infantis (strain 157F): 1 reaction and 1 gene.
The model assigns no subsystems; reactions are grouped by the KEGG pathway of their KEGG reaction, so a group may be only a fragment of its pathway. Arrows are two-way because the pipeline did not curate directions.

reaction | equation | compartment | EC | gene rule | PMID
acetaldehyde:NAD+ oxidoreductase (CoA-acetylating) | H(+) + NADH(2-) + acetyl-CoA(4-) ⇌ CoA + acetaldehyde + NAD(+) | intracellular | 1.2.1.10 | BLIF_1753 | -

Subsystem: Xylene degradation